Phenylalanine metabolism in Bacteroides sp. 3_1_13
Subsystem of 457389.0 (lanl/friendlyNets), a genome-scale metabolic model of Bacteroides sp. 3_1_13. It holds 3 reactions and 7 genes.
The model file names no subsystems; reactions are grouped by the subsystem or pathway that their identifiers have in BiGG, VMH, KEGG or MetaCyc, so a group may be only a fragment of its pathway.

1. 2-phenylacetamide amidohydrolase, EC 3.5.1.4
   2-Phenylacetamide + H2O + H+ <-> PACT + NH3  (cytosol)
   Genes: WP_015531126.1

2. acetaldehyde:NAD+ oxidoreductase (CoA-acetylating), EC 1.2.1.10
   Acetaldehyde + NAD + CoA <-> NADH + Acetyl-CoA + H+  (cytosol)
   Genes: WP_008016966.1

3. L-Phenylalanine:2-oxoglutarate aminotransferase, EC 2.6.1.1, 2.6.1.5, 2.6.1.57
   2-Oxoglutarate + L-Phenylalanine <-> L-Glutamate + Phenylpyruvate  (cytosol)
   Genes: (WP_049701606.1 and WP_049703097.1) or WP_004307853.1 or WP_004306402.1 or WP_004307853.1 or WP_049702935.1

Genes: WP_015531126.1, WP_008016966.1, WP_049701606.1, WP_049703097.1, WP_004307853.1, WP_004306402.1, WP_049702935.1